One subsystem of Path2Models BMID000000140561, a genome-scale metabolic model of Arcobacter nitrofigilis (strain ATCC 33309 / DSM 7299 / LMG 7604 / NCTC 12251 / CI): 1 reaction and 4 genes.
The model assigns no subsystems; reactions are grouped by the KEGG pathway of their KEGG reaction, so a group may be only a fragment of its pathway. Arrows are two-way because the pipeline did not curate directions.

1. Acetyl-CoA:carbon-dioxide ligase (ADP-forming), EC 6.4.1.2
   H(+) + malonyl-CoA(5-) + ADP + phosphate <=> acetyl-CoA(4-) + ATP + bicarbonate  (intracellular)
   Genes: Arnit_0132 or Arnit_0133 or Arnit_0494 or Arnit_0702

Genes: Arnit_0132, Arnit_0133, Arnit_0494, Arnit_0702

Subsystem: Aflatoxin biosynthesis